One subsystem of AGORA2 Streptococcus pneumoniae 670 6B, a genome-scale metabolic model of Streptococcus pneumoniae 670 6B, version 2.01: 8 reactions and 2 genes.

- H2O + Melibiose -> D-Galactose + D-glucose in the cytosol. a-galactosidase (melibiose) (EC 3.2.1.22), encoded by SP670_RS09835 or SP670_RS11715.
- H2O + Stachyose <-> D-Galactose + Raffinose in the cytosol. a-galactosidase (stachyose) (EC 3.2.1.22), encoded by SP670_RS09835 or SP670_RS11715.
- H2O + Raffinose -> D-Galactose + Sucrose in the cytosol. Raffinose galactohydrolase (EC 3.2.1.22), encoded by SP670_RS11715 or SP670_RS09835.
- H2O + Sucrose -> D-Fructose + D-glucose in the cytosol. sucrose hydrolyzing enzyme (EC 3.2.1.26), no gene assigned.
- 29 H2O + Chicory inulin -> 29 D-Fructose + D-glucose in the cytosol. Inulin degradation by beta-2->1-fructanase, no gene assigned.
- 2 H2O + Kestose (2 fru, 1 glc inulin-type fructo-oligosaccharide) -> 2 D-Fructose + D-glucose in the extracellular space. Beta-2-1 fructan degradation, extracellular (EC 3.2.1.65), no gene assigned.
- 4 H2O + Kestopentaose (4 fru, 1 glc inulin-type fructo-oligosaccharide) -> 4 D-Fructose + D-glucose in the extracellular space. Beta-2-1 fructan degradation, extracellular (EC 3.2.1.65), no gene assigned.
- 3 H2O + Kestotetraose (3 fru, 1 glc inulin-type fructo-oligosaccharide) -> 3 D-Fructose + D-glucose in the extracellular space. Beta-2-1 fructan degradation, extracellular (EC 3.2.1.65), no gene assigned.

Genes: SP670_RS09835, SP670_RS11715

Subsystem: Plant polysaccharide degradation